Synechocystis sp. PCC 6803 (krotlkpt/syn6803): Phenylalanine, tyrosine and tryptophan biosynthesis
Organism: Synechocystis sp. PCC 6803
3 reactions and 4 genes.
The model file names no subsystems; reactions are grouped by the subsystem or pathway that their identifiers have in BiGG, VMH, KEGG or MetaCyc, so a group may be only a fragment of its pathway.

1. AA0011, EC 4.1.3.27
   NH3_cyt + Chorismate_cyt -> Pyruvate_cyt + Anthranilate_cyt + H2O_cyt  (cytosol)
   Genes: slr0055 and slr0738

2. Prephenate transaminase (glutamate donor)
   L-Glutamate_cyt + H+_cyt + Prephenate_cyt -> L-Arogenate + 2-Oxoglutarate_cyt  (cytosol)
   Genes: slr0032

3. L-Arogenate hydro-lyase, EC 4.2.1.51, 4.2.1.91
   L-Arogenate -> CO2_cyt + H2O_cyt + L-Phenylalanine_cyt  (cytosol)
   Genes: sll1662